modelKMX_PHO (edkerk/pcSecYeastSpecies): Reactions with no subsystem (part 67 of 106)
Organism: an organism or community that the file does not name
17128 reactions and 738 genes.

14859. r_KLMA_10653_peptide_translation
   2925 ATP + 5850 H2O + 2925 GTP + 91 Val-tRNA(Val) + 89 Ile-tRNA(Ile) + 140 Leu-tRNA(Leu) + 18 Trp-tRNA(Trp) + 43 Met-tRNA(Met) + 25 Cys-tRNA(Cys) + 19 His-tRNA(His) + 80 Tyr-tRNA(Tyr) + 107 Ala-tRNA(Ala) + 51 Asn-tRNA(Asn) + 51 Gln-tRNA(Gln) + 98 Gly-tRNA(Gly) + 85 Lys-tRNA(Lys) + 90 Phe-tRNA(Phe) + 46 Pro-tRNA(Pro) + 124 Ser-tRNA(Ser) + 91 Thr-tRNA(Thr) + 59 Asp-tRNA(Asp) + 68 s_0428 + 87 s_0748 → 5850 H+ + 2925 ADP + 5850 phosphate + 2925 GDP + 91 tRNA(Val), cytoplasmic + 89 tRNA(Ile), cytoplasmic + 140 tRNA(Leu), cytoplasmic + 18 tRNA(Trp), cytoplasmic + 43 tRNA(Met), cytoplasmic + 25 tRNA(Cys), cytoplasmic + 19 tRNA(His), cytoplasmic + 80 tRNA(Tyr), cytoplasmic + 107 tRNA(Ala), cytoplasmic + 51 tRNA(Asn), cytoplasmic + 51 tRNA(Gln), cytoplasmic + 98 tRNA(Gly), cytoplasmic + 85 tRNA(Lys), cytoplasmic + 90 tRNA(Phe), cytoplasmic + 46 tRNA(Pro), cytoplasmic + 124 tRNA(Ser), cytoplasmic + 91 tRNA(Thr), cytoplasmic + 59 tRNA(Asp), cytoplasmic + KLMA 10653 peptide + 68 s_1583 + 87 s_1591  (cytoplasm)

14860. r_KLMA_10654_peptide_translation
   1251 ATP + 2502 H2O + 1251 GTP + 45 Val-tRNA(Val) + 43 Ile-tRNA(Ile) + 56 Leu-tRNA(Leu) + 22 Trp-tRNA(Trp) + 18 Met-tRNA(Met) + 9 Cys-tRNA(Cys) + 9 His-tRNA(His) + 33 Tyr-tRNA(Tyr) + 54 Ala-tRNA(Ala) + 26 Asn-tRNA(Asn) + 15 Gln-tRNA(Gln) + 34 Gly-tRNA(Gly) + 25 Lys-tRNA(Lys) + 45 Phe-tRNA(Phe) + 21 Pro-tRNA(Pro) + 68 Ser-tRNA(Ser) + 29 Thr-tRNA(Thr) + 25 Asp-tRNA(Asp) + 27 s_0428 + 21 s_0748 → 2502 H+ + 1251 ADP + 2502 phosphate + 1251 GDP + 45 tRNA(Val), cytoplasmic + 43 tRNA(Ile), cytoplasmic + 56 tRNA(Leu), cytoplasmic + 22 tRNA(Trp), cytoplasmic + 18 tRNA(Met), cytoplasmic + 9 tRNA(Cys), cytoplasmic + 9 tRNA(His), cytoplasmic + 33 tRNA(Tyr), cytoplasmic + 54 tRNA(Ala), cytoplasmic + 26 tRNA(Asn), cytoplasmic + 15 tRNA(Gln), cytoplasmic + 34 tRNA(Gly), cytoplasmic + 25 tRNA(Lys), cytoplasmic + 45 tRNA(Phe), cytoplasmic + 21 tRNA(Pro), cytoplasmic + 68 tRNA(Ser), cytoplasmic + 29 tRNA(Thr), cytoplasmic + 25 tRNA(Asp), cytoplasmic + KLMA 10654 peptide + 27 s_1583 + 21 s_1591  (cytoplasm)

14861. r_KLMA_10655_peptide_translation
   3137 ATP + 6274 H2O + 3137 GTP + 96 Val-tRNA(Val) + 79 Ile-tRNA(Ile) + 138 Leu-tRNA(Leu) + 25 Trp-tRNA(Trp) + 48 Met-tRNA(Met) + 34 Cys-tRNA(Cys) + 38 His-tRNA(His) + 71 Tyr-tRNA(Tyr) + 107 Ala-tRNA(Ala) + 57 Asn-tRNA(Asn) + 62 Gln-tRNA(Gln) + 101 Gly-tRNA(Gly) + 92 Lys-tRNA(Lys) + 89 Phe-tRNA(Phe) + 66 Pro-tRNA(Pro) + 124 Ser-tRNA(Ser) + 95 Thr-tRNA(Thr) + 79 Asp-tRNA(Asp) + 78 s_0428 + 89 s_0748 → 6274 H+ + 3137 ADP + 6274 phosphate + 3137 GDP + 96 tRNA(Val), cytoplasmic + 79 tRNA(Ile), cytoplasmic + 138 tRNA(Leu), cytoplasmic + 25 tRNA(Trp), cytoplasmic + 48 tRNA(Met), cytoplasmic + 34 tRNA(Cys), cytoplasmic + 38 tRNA(His), cytoplasmic + 71 tRNA(Tyr), cytoplasmic + 107 tRNA(Ala), cytoplasmic + 57 tRNA(Asn), cytoplasmic + 62 tRNA(Gln), cytoplasmic + 101 tRNA(Gly), cytoplasmic + 92 tRNA(Lys), cytoplasmic + 89 tRNA(Phe), cytoplasmic + 66 tRNA(Pro), cytoplasmic + 124 tRNA(Ser), cytoplasmic + 95 tRNA(Thr), cytoplasmic + 79 tRNA(Asp), cytoplasmic + KLMA 10655 peptide + 78 s_1583 + 89 s_1591  (cytoplasm)

14862. r_KLMA_10656_peptide_translation
   2343 ATP + 4686 H2O + 2343 GTP + 71 Val-tRNA(Val) + 83 Ile-tRNA(Ile) + 107 Leu-tRNA(Leu) + 17 Trp-tRNA(Trp) + 30 Met-tRNA(Met) + 20 Cys-tRNA(Cys) + 25 His-tRNA(His) + 46 Tyr-tRNA(Tyr) + 70 Ala-tRNA(Ala) + 56 Asn-tRNA(Asn) + 37 Gln-tRNA(Gln) + 59 Gly-tRNA(Gly) + 78 Lys-tRNA(Lys) + 54 Phe-tRNA(Phe) + 61 Pro-tRNA(Pro) + 101 Ser-tRNA(Ser) + 70 Thr-tRNA(Thr) + 76 Asp-tRNA(Asp) + 52 s_0428 + 58 s_0748 → 4686 H+ + 2343 ADP + 4686 phosphate + 2343 GDP + 71 tRNA(Val), cytoplasmic + 83 tRNA(Ile), cytoplasmic + 107 tRNA(Leu), cytoplasmic + 17 tRNA(Trp), cytoplasmic + 30 tRNA(Met), cytoplasmic + 20 tRNA(Cys), cytoplasmic + 25 tRNA(His), cytoplasmic + 46 tRNA(Tyr), cytoplasmic + 70 tRNA(Ala), cytoplasmic + 56 tRNA(Asn), cytoplasmic + 37 tRNA(Gln), cytoplasmic + 59 tRNA(Gly), cytoplasmic + 78 tRNA(Lys), cytoplasmic + 54 tRNA(Phe), cytoplasmic + 61 tRNA(Pro), cytoplasmic + 101 tRNA(Ser), cytoplasmic + 70 tRNA(Thr), cytoplasmic + 76 tRNA(Asp), cytoplasmic + KLMA 10656 peptide + 52 s_1583 + 58 s_1591  (cytoplasm)

14863. r_KLMA_10658_peptide_translation
   1833 ATP + 3666 H2O + 1833 GTP + 53 Val-tRNA(Val) + 54 Ile-tRNA(Ile) + 83 Leu-tRNA(Leu) + 15 Trp-tRNA(Trp) + 28 Met-tRNA(Met) + 14 Cys-tRNA(Cys) + 19 His-tRNA(His) + 45 Tyr-tRNA(Tyr) + 62 Ala-tRNA(Ala) + 46 Asn-tRNA(Asn) + 35 Gln-tRNA(Gln) + 43 Gly-tRNA(Gly) + 52 Lys-tRNA(Lys) + 51 Phe-tRNA(Phe) + 44 Pro-tRNA(Pro) + 74 Ser-tRNA(Ser) + 53 Thr-tRNA(Thr) + 45 Asp-tRNA(Asp) + 47 s_0428 + 53 s_0748 → 3666 H+ + 1833 ADP + 3666 phosphate + 1833 GDP + 53 tRNA(Val), cytoplasmic + 54 tRNA(Ile), cytoplasmic + 83 tRNA(Leu), cytoplasmic + 15 tRNA(Trp), cytoplasmic + 28 tRNA(Met), cytoplasmic + 14 tRNA(Cys), cytoplasmic + 19 tRNA(His), cytoplasmic + 45 tRNA(Tyr), cytoplasmic + 62 tRNA(Ala), cytoplasmic + 46 tRNA(Asn), cytoplasmic + 35 tRNA(Gln), cytoplasmic + 43 tRNA(Gly), cytoplasmic + 52 tRNA(Lys), cytoplasmic + 51 tRNA(Phe), cytoplasmic + 44 tRNA(Pro), cytoplasmic + 74 tRNA(Ser), cytoplasmic + 53 tRNA(Thr), cytoplasmic + 45 tRNA(Asp), cytoplasmic + KLMA 10658 peptide + 47 s_1583 + 53 s_1591  (cytoplasm)

14864. r_KLMA_10663_peptide_translation
   307 ATP + 614 H2O + 307 GTP + 11 Val-tRNA(Val) + 10 Ile-tRNA(Ile) + 16 Leu-tRNA(Leu) + 3 Trp-tRNA(Trp) + 3 Met-tRNA(Met) + Cys-tRNA(Cys) + 2 His-tRNA(His) + 5 Tyr-tRNA(Tyr) + 12 Ala-tRNA(Ala) + 5 Asn-tRNA(Asn) + 5 Gln-tRNA(Gln) + 12 Gly-tRNA(Gly) + 13 Lys-tRNA(Lys) + 6 Phe-tRNA(Phe) + 7 Pro-tRNA(Pro) + 8 Ser-tRNA(Ser) + 8 Thr-tRNA(Thr) + 9 Asp-tRNA(Asp) + 7 s_0428 + 10 s_0748 → 614 H+ + 307 ADP + 614 phosphate + 307 GDP + 11 tRNA(Val), cytoplasmic + 10 tRNA(Ile), cytoplasmic + 16 tRNA(Leu), cytoplasmic + 3 tRNA(Trp), cytoplasmic + 3 tRNA(Met), cytoplasmic + tRNA(Cys), cytoplasmic + 2 tRNA(His), cytoplasmic + 5 tRNA(Tyr), cytoplasmic + 12 tRNA(Ala), cytoplasmic + 5 tRNA(Asn), cytoplasmic + 5 tRNA(Gln), cytoplasmic + 12 tRNA(Gly), cytoplasmic + 13 tRNA(Lys), cytoplasmic + 6 tRNA(Phe), cytoplasmic + 7 tRNA(Pro), cytoplasmic + 8 tRNA(Ser), cytoplasmic + 8 tRNA(Thr), cytoplasmic + 9 tRNA(Asp), cytoplasmic + KLMA 10663 peptide + 7 s_1583 + 10 s_1591  (cytoplasm)

14865. r_KLMA_10670_peptide_translation
   1113 ATP + 2226 H2O + 1113 GTP + 39 Val-tRNA(Val) + 30 Ile-tRNA(Ile) + 51 Leu-tRNA(Leu) + Trp-tRNA(Trp) + 11 Met-tRNA(Met) + 3 Cys-tRNA(Cys) + 13 His-tRNA(His) + 16 Tyr-tRNA(Tyr) + 42 Ala-tRNA(Ala) + 16 Asn-tRNA(Asn) + 26 Gln-tRNA(Gln) + 32 Gly-tRNA(Gly) + 45 Lys-tRNA(Lys) + 28 Phe-tRNA(Phe) + 24 Pro-tRNA(Pro) + 28 Ser-tRNA(Ser) + 25 Thr-tRNA(Thr) + 29 Asp-tRNA(Asp) + 35 s_0428 + 62 s_0748 → 2226 H+ + 1113 ADP + 2226 phosphate + 1113 GDP + 39 tRNA(Val), cytoplasmic + 30 tRNA(Ile), cytoplasmic + 51 tRNA(Leu), cytoplasmic + tRNA(Trp), cytoplasmic + 11 tRNA(Met), cytoplasmic + 3 tRNA(Cys), cytoplasmic + 13 tRNA(His), cytoplasmic + 16 tRNA(Tyr), cytoplasmic + 42 tRNA(Ala), cytoplasmic + 16 tRNA(Asn), cytoplasmic + 26 tRNA(Gln), cytoplasmic + 32 tRNA(Gly), cytoplasmic + 45 tRNA(Lys), cytoplasmic + 28 tRNA(Phe), cytoplasmic + 24 tRNA(Pro), cytoplasmic + 28 tRNA(Ser), cytoplasmic + 25 tRNA(Thr), cytoplasmic + 29 tRNA(Asp), cytoplasmic + KLMA 10670 peptide + 35 s_1583 + 62 s_1591  (cytoplasm)

14866. r_KLMA_10673_peptide_translation
   333 ATP + 666 H2O + 333 GTP + 11 Val-tRNA(Val) + 9 Ile-tRNA(Ile) + 13 Leu-tRNA(Leu) + Trp-tRNA(Trp) + 6 Met-tRNA(Met) + 5 Cys-tRNA(Cys) + 9 Tyr-tRNA(Tyr) + 3 Ala-tRNA(Ala) + 8 Asn-tRNA(Asn) + 8 Gln-tRNA(Gln) + 14 Gly-tRNA(Gly) + 17 Lys-tRNA(Lys) + 12 Phe-tRNA(Phe) + 6 Pro-tRNA(Pro) + 8 Ser-tRNA(Ser) + 5 Thr-tRNA(Thr) + 10 Asp-tRNA(Asp) + 8 s_0428 + 13 s_0748 → 666 H+ + 333 ADP + 666 phosphate + 333 GDP + 11 tRNA(Val), cytoplasmic + 9 tRNA(Ile), cytoplasmic + 13 tRNA(Leu), cytoplasmic + tRNA(Trp), cytoplasmic + 6 tRNA(Met), cytoplasmic + 5 tRNA(Cys), cytoplasmic + 9 tRNA(Tyr), cytoplasmic + 3 tRNA(Ala), cytoplasmic + 8 tRNA(Asn), cytoplasmic + 8 tRNA(Gln), cytoplasmic + 14 tRNA(Gly), cytoplasmic + 17 tRNA(Lys), cytoplasmic + 12 tRNA(Phe), cytoplasmic + 6 tRNA(Pro), cytoplasmic + 8 tRNA(Ser), cytoplasmic + 5 tRNA(Thr), cytoplasmic + 10 tRNA(Asp), cytoplasmic + KLMA 10673 peptide + 8 s_1583 + 13 s_1591  (cytoplasm)

14867. r_KLMA_10677_peptide_translation
   891 ATP + 1782 H2O + 891 GTP + 33 Val-tRNA(Val) + 25 Ile-tRNA(Ile) + 38 Leu-tRNA(Leu) + 3 Trp-tRNA(Trp) + 3 Met-tRNA(Met) + 18 His-tRNA(His) + 16 Tyr-tRNA(Tyr) + 42 Ala-tRNA(Ala) + 18 Asn-tRNA(Asn) + 16 Gln-tRNA(Gln) + 42 Gly-tRNA(Gly) + 28 Lys-tRNA(Lys) + 28 Phe-tRNA(Phe) + 23 Pro-tRNA(Pro) + 28 Ser-tRNA(Ser) + 24 Thr-tRNA(Thr) + 25 Asp-tRNA(Asp) + 11 s_0428 + 24 s_0748 → 1782 H+ + 891 ADP + 1782 phosphate + 891 GDP + 33 tRNA(Val), cytoplasmic + 25 tRNA(Ile), cytoplasmic + 38 tRNA(Leu), cytoplasmic + 3 tRNA(Trp), cytoplasmic + 3 tRNA(Met), cytoplasmic + 18 tRNA(His), cytoplasmic + 16 tRNA(Tyr), cytoplasmic + 42 tRNA(Ala), cytoplasmic + 18 tRNA(Asn), cytoplasmic + 16 tRNA(Gln), cytoplasmic + 42 tRNA(Gly), cytoplasmic + 28 tRNA(Lys), cytoplasmic + 28 tRNA(Phe), cytoplasmic + 23 tRNA(Pro), cytoplasmic + 28 tRNA(Ser), cytoplasmic + 24 tRNA(Thr), cytoplasmic + 25 tRNA(Asp), cytoplasmic + KLMA 10677 peptide + 11 s_1583 + 24 s_1591  (cytoplasm)

14868. r_KLMA_10678_peptide_translation
   2695 ATP + 5390 H2O + 2695 GTP + 88 Val-tRNA(Val) + 123 Ile-tRNA(Ile) + 152 Leu-tRNA(Leu) + 14 Trp-tRNA(Trp) + 41 Met-tRNA(Met) + 12 Cys-tRNA(Cys) + 17 His-tRNA(His) + 46 Tyr-tRNA(Tyr) + 86 Ala-tRNA(Ala) + 72 Asn-tRNA(Asn) + 41 Gln-tRNA(Gln) + 67 Gly-tRNA(Gly) + 81 Lys-tRNA(Lys) + 60 Phe-tRNA(Phe) + 49 Pro-tRNA(Pro) + 99 Ser-tRNA(Ser) + 75 Thr-tRNA(Thr) + 72 Asp-tRNA(Asp) + 63 s_0428 + 89 s_0748 → 5390 H+ + 2695 ADP + 5390 phosphate + 2695 GDP + 88 tRNA(Val), cytoplasmic + 123 tRNA(Ile), cytoplasmic + 152 tRNA(Leu), cytoplasmic + 14 tRNA(Trp), cytoplasmic + 41 tRNA(Met), cytoplasmic + 12 tRNA(Cys), cytoplasmic + 17 tRNA(His), cytoplasmic + 46 tRNA(Tyr), cytoplasmic + 86 tRNA(Ala), cytoplasmic + 72 tRNA(Asn), cytoplasmic + 41 tRNA(Gln), cytoplasmic + 67 tRNA(Gly), cytoplasmic + 81 tRNA(Lys), cytoplasmic + 60 tRNA(Phe), cytoplasmic + 49 tRNA(Pro), cytoplasmic + 99 tRNA(Ser), cytoplasmic + 75 tRNA(Thr), cytoplasmic + 72 tRNA(Asp), cytoplasmic + KLMA 10678 peptide + 63 s_1583 + 89 s_1591  (cytoplasm)

14869. r_KLMA_10682_peptide_translation
   641 ATP + 1282 H2O + 641 GTP + 22 Val-tRNA(Val) + 18 Ile-tRNA(Ile) + 24 Leu-tRNA(Leu) + 2 Trp-tRNA(Trp) + 8 Met-tRNA(Met) + 4 Cys-tRNA(Cys) + 7 His-tRNA(His) + 12 Tyr-tRNA(Tyr) + 36 Ala-tRNA(Ala) + 10 Asn-tRNA(Asn) + 12 Gln-tRNA(Gln) + 28 Gly-tRNA(Gly) + 23 Lys-tRNA(Lys) + 11 Phe-tRNA(Phe) + 13 Pro-tRNA(Pro) + 17 Ser-tRNA(Ser) + 23 Thr-tRNA(Thr) + 16 Asp-tRNA(Asp) + 9 s_0428 + 25 s_0748 → 1282 H+ + 641 ADP + 1282 phosphate + 641 GDP + 22 tRNA(Val), cytoplasmic + 18 tRNA(Ile), cytoplasmic + 24 tRNA(Leu), cytoplasmic + 2 tRNA(Trp), cytoplasmic + 8 tRNA(Met), cytoplasmic + 4 tRNA(Cys), cytoplasmic + 7 tRNA(His), cytoplasmic + 12 tRNA(Tyr), cytoplasmic + 36 tRNA(Ala), cytoplasmic + 10 tRNA(Asn), cytoplasmic + 12 tRNA(Gln), cytoplasmic + 28 tRNA(Gly), cytoplasmic + 23 tRNA(Lys), cytoplasmic + 11 tRNA(Phe), cytoplasmic + 13 tRNA(Pro), cytoplasmic + 17 tRNA(Ser), cytoplasmic + 23 tRNA(Thr), cytoplasmic + 16 tRNA(Asp), cytoplasmic + KLMA 10682 peptide + 9 s_1583 + 25 s_1591  (cytoplasm)

14870. r_KLMA_10683_peptide_translation
   661 ATP + 1322 H2O + 661 GTP + 23 Val-tRNA(Val) + 23 Ile-tRNA(Ile) + 40 Leu-tRNA(Leu) + 5 Trp-tRNA(Trp) + 3 Met-tRNA(Met) + 2 Cys-tRNA(Cys) + 8 His-tRNA(His) + 12 Tyr-tRNA(Tyr) + 19 Ala-tRNA(Ala) + 18 Asn-tRNA(Asn) + 12 Gln-tRNA(Gln) + 20 Gly-tRNA(Gly) + 25 Lys-tRNA(Lys) + 16 Phe-tRNA(Phe) + 17 Pro-tRNA(Pro) + 14 Ser-tRNA(Ser) + 16 Thr-tRNA(Thr) + 18 Asp-tRNA(Asp) + 12 s_0428 + 27 s_0748 → 1322 H+ + 661 ADP + 1322 phosphate + 661 GDP + 23 tRNA(Val), cytoplasmic + 23 tRNA(Ile), cytoplasmic + 40 tRNA(Leu), cytoplasmic + 5 tRNA(Trp), cytoplasmic + 3 tRNA(Met), cytoplasmic + 2 tRNA(Cys), cytoplasmic + 8 tRNA(His), cytoplasmic + 12 tRNA(Tyr), cytoplasmic + 19 tRNA(Ala), cytoplasmic + 18 tRNA(Asn), cytoplasmic + 12 tRNA(Gln), cytoplasmic + 20 tRNA(Gly), cytoplasmic + 25 tRNA(Lys), cytoplasmic + 16 tRNA(Phe), cytoplasmic + 17 tRNA(Pro), cytoplasmic + 14 tRNA(Ser), cytoplasmic + 16 tRNA(Thr), cytoplasmic + 18 tRNA(Asp), cytoplasmic + KLMA 10683 peptide + 12 s_1583 + 27 s_1591  (cytoplasm)

14871. r_KLMA_10684_peptide_translation
   621 ATP + 1242 H2O + 621 GTP + 24 Val-tRNA(Val) + 16 Ile-tRNA(Ile) + 33 Leu-tRNA(Leu) + 7 Trp-tRNA(Trp) + 11 Met-tRNA(Met) + 5 Cys-tRNA(Cys) + 6 His-tRNA(His) + 16 Tyr-tRNA(Tyr) + 22 Ala-tRNA(Ala) + 10 Asn-tRNA(Asn) + 11 Gln-tRNA(Gln) + 18 Gly-tRNA(Gly) + 6 Lys-tRNA(Lys) + 16 Phe-tRNA(Phe) + 14 Pro-tRNA(Pro) + 28 Ser-tRNA(Ser) + 29 Thr-tRNA(Thr) + 12 Asp-tRNA(Asp) + 15 s_0428 + 11 s_0748 → 1242 H+ + 621 ADP + 1242 phosphate + 621 GDP + 24 tRNA(Val), cytoplasmic + 16 tRNA(Ile), cytoplasmic + 33 tRNA(Leu), cytoplasmic + 7 tRNA(Trp), cytoplasmic + 11 tRNA(Met), cytoplasmic + 5 tRNA(Cys), cytoplasmic + 6 tRNA(His), cytoplasmic + 16 tRNA(Tyr), cytoplasmic + 22 tRNA(Ala), cytoplasmic + 10 tRNA(Asn), cytoplasmic + 11 tRNA(Gln), cytoplasmic + 18 tRNA(Gly), cytoplasmic + 6 tRNA(Lys), cytoplasmic + 16 tRNA(Phe), cytoplasmic + 14 tRNA(Pro), cytoplasmic + 28 tRNA(Ser), cytoplasmic + 29 tRNA(Thr), cytoplasmic + 12 tRNA(Asp), cytoplasmic + KLMA 10684 peptide + 15 s_1583 + 11 s_1591  (cytoplasm)

14872. r_KLMA_10689_peptide_translation
   571 ATP + 1142 H2O + 571 GTP + 13 Val-tRNA(Val) + 20 Ile-tRNA(Ile) + 32 Leu-tRNA(Leu) + Trp-tRNA(Trp) + 4 Met-tRNA(Met) + 2 Cys-tRNA(Cys) + 6 His-tRNA(His) + 6 Tyr-tRNA(Tyr) + 14 Ala-tRNA(Ala) + 20 Asn-tRNA(Asn) + 23 Gln-tRNA(Gln) + 9 Gly-tRNA(Gly) + 19 Lys-tRNA(Lys) + 14 Phe-tRNA(Phe) + 3 Pro-tRNA(Pro) + 24 Ser-tRNA(Ser) + 17 Thr-tRNA(Thr) + 14 Asp-tRNA(Asp) + 14 s_0428 + 30 s_0748 → 1142 H+ + 571 ADP + 1142 phosphate + 571 GDP + 13 tRNA(Val), cytoplasmic + 20 tRNA(Ile), cytoplasmic + 32 tRNA(Leu), cytoplasmic + tRNA(Trp), cytoplasmic + 4 tRNA(Met), cytoplasmic + 2 tRNA(Cys), cytoplasmic + 6 tRNA(His), cytoplasmic + 6 tRNA(Tyr), cytoplasmic + 14 tRNA(Ala), cytoplasmic + 20 tRNA(Asn), cytoplasmic + 23 tRNA(Gln), cytoplasmic + 9 tRNA(Gly), cytoplasmic + 19 tRNA(Lys), cytoplasmic + 14 tRNA(Phe), cytoplasmic + 3 tRNA(Pro), cytoplasmic + 24 tRNA(Ser), cytoplasmic + 17 tRNA(Thr), cytoplasmic + 14 tRNA(Asp), cytoplasmic + KLMA 10689 peptide + 14 s_1583 + 30 s_1591  (cytoplasm)

14873. r_KLMA_10692_peptide_translation
   761 ATP + 1522 H2O + 761 GTP + 24 Val-tRNA(Val) + 27 Ile-tRNA(Ile) + 31 Leu-tRNA(Leu) + 3 Trp-tRNA(Trp) + 9 Met-tRNA(Met) + Cys-tRNA(Cys) + 9 His-tRNA(His) + 15 Tyr-tRNA(Tyr) + 23 Ala-tRNA(Ala) + 21 Asn-tRNA(Asn) + 15 Gln-tRNA(Gln) + 17 Gly-tRNA(Gly) + 32 Lys-tRNA(Lys) + 15 Phe-tRNA(Phe) + 19 Pro-tRNA(Pro) + 32 Ser-tRNA(Ser) + 27 Thr-tRNA(Thr) + 26 Asp-tRNA(Asp) + 18 s_0428 + 16 s_0748 → 1522 H+ + 761 ADP + 1522 phosphate + 761 GDP + 24 tRNA(Val), cytoplasmic + 27 tRNA(Ile), cytoplasmic + 31 tRNA(Leu), cytoplasmic + 3 tRNA(Trp), cytoplasmic + 9 tRNA(Met), cytoplasmic + tRNA(Cys), cytoplasmic + 9 tRNA(His), cytoplasmic + 15 tRNA(Tyr), cytoplasmic + 23 tRNA(Ala), cytoplasmic + 21 tRNA(Asn), cytoplasmic + 15 tRNA(Gln), cytoplasmic + 17 tRNA(Gly), cytoplasmic + 32 tRNA(Lys), cytoplasmic + 15 tRNA(Phe), cytoplasmic + 19 tRNA(Pro), cytoplasmic + 32 tRNA(Ser), cytoplasmic + 27 tRNA(Thr), cytoplasmic + 26 tRNA(Asp), cytoplasmic + KLMA 10692 peptide + 18 s_1583 + 16 s_1591  (cytoplasm)

14874. r_KLMA_10695_peptide_translation
   1091 ATP + 2182 H2O + 1091 GTP + 43 Val-tRNA(Val) + 25 Ile-tRNA(Ile) + 58 Leu-tRNA(Leu) + 7 Trp-tRNA(Trp) + 10 Met-tRNA(Met) + 3 Cys-tRNA(Cys) + 6 His-tRNA(His) + 21 Tyr-tRNA(Tyr) + 48 Ala-tRNA(Ala) + 23 Asn-tRNA(Asn) + 22 Gln-tRNA(Gln) + 30 Gly-tRNA(Gly) + 39 Lys-tRNA(Lys) + 23 Phe-tRNA(Phe) + 30 Pro-tRNA(Pro) + 41 Ser-tRNA(Ser) + 39 Thr-tRNA(Thr) + 27 Asp-tRNA(Asp) + 24 s_0428 + 26 s_0748 → 2182 H+ + 1091 ADP + 2182 phosphate + 1091 GDP + 43 tRNA(Val), cytoplasmic + 25 tRNA(Ile), cytoplasmic + 58 tRNA(Leu), cytoplasmic + 7 tRNA(Trp), cytoplasmic + 10 tRNA(Met), cytoplasmic + 3 tRNA(Cys), cytoplasmic + 6 tRNA(His), cytoplasmic + 21 tRNA(Tyr), cytoplasmic + 48 tRNA(Ala), cytoplasmic + 23 tRNA(Asn), cytoplasmic + 22 tRNA(Gln), cytoplasmic + 30 tRNA(Gly), cytoplasmic + 39 tRNA(Lys), cytoplasmic + 23 tRNA(Phe), cytoplasmic + 30 tRNA(Pro), cytoplasmic + 41 tRNA(Ser), cytoplasmic + 39 tRNA(Thr), cytoplasmic + 27 tRNA(Asp), cytoplasmic + KLMA 10695 peptide + 24 s_1583 + 26 s_1591  (cytoplasm)

14875. r_KLMA_10705_peptide_translation
   445 ATP + 890 H2O + 445 GTP + 20 Val-tRNA(Val) + 18 Ile-tRNA(Ile) + 20 Leu-tRNA(Leu) + Trp-tRNA(Trp) + 2 Met-tRNA(Met) + Cys-tRNA(Cys) + 5 His-tRNA(His) + 9 Tyr-tRNA(Tyr) + 12 Ala-tRNA(Ala) + 11 Asn-tRNA(Asn) + 12 Gln-tRNA(Gln) + 12 Gly-tRNA(Gly) + 18 Lys-tRNA(Lys) + 10 Phe-tRNA(Phe) + 11 Pro-tRNA(Pro) + 23 Ser-tRNA(Ser) + 9 Thr-tRNA(Thr) + 14 Asp-tRNA(Asp) + s_0428 + 13 s_0748 → 890 H+ + 445 ADP + 890 phosphate + 445 GDP + 20 tRNA(Val), cytoplasmic + 18 tRNA(Ile), cytoplasmic + 20 tRNA(Leu), cytoplasmic + tRNA(Trp), cytoplasmic + 2 tRNA(Met), cytoplasmic + tRNA(Cys), cytoplasmic + 5 tRNA(His), cytoplasmic + 9 tRNA(Tyr), cytoplasmic + 12 tRNA(Ala), cytoplasmic + 11 tRNA(Asn), cytoplasmic + 12 tRNA(Gln), cytoplasmic + 12 tRNA(Gly), cytoplasmic + 18 tRNA(Lys), cytoplasmic + 10 tRNA(Phe), cytoplasmic + 11 tRNA(Pro), cytoplasmic + 23 tRNA(Ser), cytoplasmic + 9 tRNA(Thr), cytoplasmic + 14 tRNA(Asp), cytoplasmic + KLMA 10705 peptide + s_1583 + 13 s_1591  (cytoplasm)

14876. r_KLMA_10707_peptide_translation
   903 ATP + 1806 H2O + 903 GTP + 32 Val-tRNA(Val) + 21 Ile-tRNA(Ile) + 41 Leu-tRNA(Leu) + 12 Trp-tRNA(Trp) + 13 Met-tRNA(Met) + 2 Cys-tRNA(Cys) + 15 His-tRNA(His) + 16 Tyr-tRNA(Tyr) + 25 Ala-tRNA(Ala) + 21 Asn-tRNA(Asn) + 17 Gln-tRNA(Gln) + 29 Gly-tRNA(Gly) + 22 Lys-tRNA(Lys) + 20 Phe-tRNA(Phe) + 22 Pro-tRNA(Pro) + 35 Ser-tRNA(Ser) + 15 Thr-tRNA(Thr) + 40 Asp-tRNA(Asp) + 25 s_0428 + 28 s_0748 → 1806 H+ + 903 ADP + 1806 phosphate + 903 GDP + 32 tRNA(Val), cytoplasmic + 21 tRNA(Ile), cytoplasmic + 41 tRNA(Leu), cytoplasmic + 12 tRNA(Trp), cytoplasmic + 13 tRNA(Met), cytoplasmic + 2 tRNA(Cys), cytoplasmic + 15 tRNA(His), cytoplasmic + 16 tRNA(Tyr), cytoplasmic + 25 tRNA(Ala), cytoplasmic + 21 tRNA(Asn), cytoplasmic + 17 tRNA(Gln), cytoplasmic + 29 tRNA(Gly), cytoplasmic + 22 tRNA(Lys), cytoplasmic + 20 tRNA(Phe), cytoplasmic + 22 tRNA(Pro), cytoplasmic + 35 tRNA(Ser), cytoplasmic + 15 tRNA(Thr), cytoplasmic + 40 tRNA(Asp), cytoplasmic + KLMA 10707 peptide + 25 s_1583 + 28 s_1591  (cytoplasm)

14877. r_KLMA_10710_peptide_translation
   2415 ATP + 4830 H2O + 2415 GTP + 80 Val-tRNA(Val) + 90 Ile-tRNA(Ile) + 133 Leu-tRNA(Leu) + 13 Trp-tRNA(Trp) + 37 Met-tRNA(Met) + 15 Cys-tRNA(Cys) + 25 His-tRNA(His) + 35 Tyr-tRNA(Tyr) + 92 Ala-tRNA(Ala) + 38 Asn-tRNA(Asn) + 38 Gln-tRNA(Gln) + 72 Gly-tRNA(Gly) + 79 Lys-tRNA(Lys) + 66 Phe-tRNA(Phe) + 62 Pro-tRNA(Pro) + 82 Ser-tRNA(Ser) + 64 Thr-tRNA(Thr) + 67 Asp-tRNA(Asp) + 44 s_0428 + 75 s_0748 → 4830 H+ + 2415 ADP + 4830 phosphate + 2415 GDP + 80 tRNA(Val), cytoplasmic + 90 tRNA(Ile), cytoplasmic + 133 tRNA(Leu), cytoplasmic + 13 tRNA(Trp), cytoplasmic + 37 tRNA(Met), cytoplasmic + 15 tRNA(Cys), cytoplasmic + 25 tRNA(His), cytoplasmic + 35 tRNA(Tyr), cytoplasmic + 92 tRNA(Ala), cytoplasmic + 38 tRNA(Asn), cytoplasmic + 38 tRNA(Gln), cytoplasmic + 72 tRNA(Gly), cytoplasmic + 79 tRNA(Lys), cytoplasmic + 66 tRNA(Phe), cytoplasmic + 62 tRNA(Pro), cytoplasmic + 82 tRNA(Ser), cytoplasmic + 64 tRNA(Thr), cytoplasmic + 67 tRNA(Asp), cytoplasmic + KLMA 10710 peptide + 44 s_1583 + 75 s_1591  (cytoplasm)

14878. r_KLMA_10712_peptide_translation
   1285 ATP + 2570 H2O + 1285 GTP + 58 Val-tRNA(Val) + 43 Ile-tRNA(Ile) + 45 Leu-tRNA(Leu) + Trp-tRNA(Trp) + 12 Met-tRNA(Met) + 4 His-tRNA(His) + 8 Tyr-tRNA(Tyr) + 67 Ala-tRNA(Ala) + 27 Asn-tRNA(Asn) + 30 Gln-tRNA(Gln) + 45 Gly-tRNA(Gly) + 53 Lys-tRNA(Lys) + 21 Phe-tRNA(Phe) + 24 Pro-tRNA(Pro) + 42 Ser-tRNA(Ser) + 39 Thr-tRNA(Thr) + 40 Asp-tRNA(Asp) + 31 s_0428 + 52 s_0748 → 2570 H+ + 1285 ADP + 2570 phosphate + 1285 GDP + 58 tRNA(Val), cytoplasmic + 43 tRNA(Ile), cytoplasmic + 45 tRNA(Leu), cytoplasmic + tRNA(Trp), cytoplasmic + 12 tRNA(Met), cytoplasmic + 4 tRNA(His), cytoplasmic + 8 tRNA(Tyr), cytoplasmic + 67 tRNA(Ala), cytoplasmic + 27 tRNA(Asn), cytoplasmic + 30 tRNA(Gln), cytoplasmic + 45 tRNA(Gly), cytoplasmic + 53 tRNA(Lys), cytoplasmic + 21 tRNA(Phe), cytoplasmic + 24 tRNA(Pro), cytoplasmic + 42 tRNA(Ser), cytoplasmic + 39 tRNA(Thr), cytoplasmic + 40 tRNA(Asp), cytoplasmic + KLMA 10712 peptide + 31 s_1583 + 52 s_1591  (cytoplasm)

14879. r_KLMA_10714_peptide_translation
   637 ATP + 1274 H2O + 637 GTP + 27 Val-tRNA(Val) + 20 Ile-tRNA(Ile) + 28 Leu-tRNA(Leu) + 3 Trp-tRNA(Trp) + 12 Met-tRNA(Met) + 8 Cys-tRNA(Cys) + 10 His-tRNA(His) + 19 Tyr-tRNA(Tyr) + 13 Ala-tRNA(Ala) + 16 Asn-tRNA(Asn) + 11 Gln-tRNA(Gln) + 19 Gly-tRNA(Gly) + 15 Lys-tRNA(Lys) + 13 Phe-tRNA(Phe) + 13 Pro-tRNA(Pro) + 21 Ser-tRNA(Ser) + 13 Thr-tRNA(Thr) + 21 Asp-tRNA(Asp) + 14 s_0428 + 22 s_0748 → 1274 H+ + 637 ADP + 1274 phosphate + 637 GDP + 27 tRNA(Val), cytoplasmic + 20 tRNA(Ile), cytoplasmic + 28 tRNA(Leu), cytoplasmic + 3 tRNA(Trp), cytoplasmic + 12 tRNA(Met), cytoplasmic + 8 tRNA(Cys), cytoplasmic + 10 tRNA(His), cytoplasmic + 19 tRNA(Tyr), cytoplasmic + 13 tRNA(Ala), cytoplasmic + 16 tRNA(Asn), cytoplasmic + 11 tRNA(Gln), cytoplasmic + 19 tRNA(Gly), cytoplasmic + 15 tRNA(Lys), cytoplasmic + 13 tRNA(Phe), cytoplasmic + 13 tRNA(Pro), cytoplasmic + 21 tRNA(Ser), cytoplasmic + 13 tRNA(Thr), cytoplasmic + 21 tRNA(Asp), cytoplasmic + KLMA 10714 peptide + 14 s_1583 + 22 s_1591  (cytoplasm)

14880. r_KLMA_10717_peptide_translation
   323 ATP + 646 H2O + 323 GTP + 16 Val-tRNA(Val) + 16 Ile-tRNA(Ile) + 21 Leu-tRNA(Leu) + 4 Met-tRNA(Met) + 6 Cys-tRNA(Cys) + 6 Tyr-tRNA(Tyr) + 21 Ala-tRNA(Ala) + 2 Asn-tRNA(Asn) + 6 Gln-tRNA(Gln) + 22 Gly-tRNA(Gly) + 3 Lys-tRNA(Lys) + 9 Phe-tRNA(Phe) + 5 Pro-tRNA(Pro) + 8 Ser-tRNA(Ser) + 7 Thr-tRNA(Thr) + 4 Asp-tRNA(Asp) + 4 s_0428 + s_0748 → 646 H+ + 323 ADP + 646 phosphate + 323 GDP + 16 tRNA(Val), cytoplasmic + 16 tRNA(Ile), cytoplasmic + 21 tRNA(Leu), cytoplasmic + 4 tRNA(Met), cytoplasmic + 6 tRNA(Cys), cytoplasmic + 6 tRNA(Tyr), cytoplasmic + 21 tRNA(Ala), cytoplasmic + 2 tRNA(Asn), cytoplasmic + 6 tRNA(Gln), cytoplasmic + 22 tRNA(Gly), cytoplasmic + 3 tRNA(Lys), cytoplasmic + 9 tRNA(Phe), cytoplasmic + 5 tRNA(Pro), cytoplasmic + 8 tRNA(Ser), cytoplasmic + 7 tRNA(Thr), cytoplasmic + 4 tRNA(Asp), cytoplasmic + KLMA 10717 peptide + 4 s_1583 + s_1591  (cytoplasm)

14881. r_KLMA_10731_peptide_translation
   537 ATP + 1074 H2O + 537 GTP + 21 Val-tRNA(Val) + 15 Ile-tRNA(Ile) + 27 Leu-tRNA(Leu) + 3 Trp-tRNA(Trp) + 6 Met-tRNA(Met) + 2 Cys-tRNA(Cys) + 5 His-tRNA(His) + 9 Tyr-tRNA(Tyr) + 24 Ala-tRNA(Ala) + 6 Asn-tRNA(Asn) + 6 Gln-tRNA(Gln) + 28 Gly-tRNA(Gly) + 20 Lys-tRNA(Lys) + 8 Phe-tRNA(Phe) + 6 Pro-tRNA(Pro) + 15 Ser-tRNA(Ser) + 13 Thr-tRNA(Thr) + 17 Asp-tRNA(Asp) + 16 s_0428 + 21 s_0748 → 1074 H+ + 537 ADP + 1074 phosphate + 537 GDP + 21 tRNA(Val), cytoplasmic + 15 tRNA(Ile), cytoplasmic + 27 tRNA(Leu), cytoplasmic + 3 tRNA(Trp), cytoplasmic + 6 tRNA(Met), cytoplasmic + 2 tRNA(Cys), cytoplasmic + 5 tRNA(His), cytoplasmic + 9 tRNA(Tyr), cytoplasmic + 24 tRNA(Ala), cytoplasmic + 6 tRNA(Asn), cytoplasmic + 6 tRNA(Gln), cytoplasmic + 28 tRNA(Gly), cytoplasmic + 20 tRNA(Lys), cytoplasmic + 8 tRNA(Phe), cytoplasmic + 6 tRNA(Pro), cytoplasmic + 15 tRNA(Ser), cytoplasmic + 13 tRNA(Thr), cytoplasmic + 17 tRNA(Asp), cytoplasmic + KLMA 10731 peptide + 16 s_1583 + 21 s_1591  (cytoplasm)

14882. r_KLMA_10735_peptide_translation
   437 ATP + 874 H2O + 437 GTP + 13 Val-tRNA(Val) + 19 Ile-tRNA(Ile) + 25 Leu-tRNA(Leu) + 6 Met-tRNA(Met) + 5 Cys-tRNA(Cys) + 3 His-tRNA(His) + 8 Tyr-tRNA(Tyr) + 10 Ala-tRNA(Ala) + 5 Asn-tRNA(Asn) + 7 Gln-tRNA(Gln) + 17 Gly-tRNA(Gly) + 13 Lys-tRNA(Lys) + 11 Phe-tRNA(Phe) + 10 Pro-tRNA(Pro) + 11 Ser-tRNA(Ser) + 12 Thr-tRNA(Thr) + 16 Asp-tRNA(Asp) + 14 s_0428 + 13 s_0748 → 874 H+ + 437 ADP + 874 phosphate + 437 GDP + 13 tRNA(Val), cytoplasmic + 19 tRNA(Ile), cytoplasmic + 25 tRNA(Leu), cytoplasmic + 6 tRNA(Met), cytoplasmic + 5 tRNA(Cys), cytoplasmic + 3 tRNA(His), cytoplasmic + 8 tRNA(Tyr), cytoplasmic + 10 tRNA(Ala), cytoplasmic + 5 tRNA(Asn), cytoplasmic + 7 tRNA(Gln), cytoplasmic + 17 tRNA(Gly), cytoplasmic + 13 tRNA(Lys), cytoplasmic + 11 tRNA(Phe), cytoplasmic + 10 tRNA(Pro), cytoplasmic + 11 tRNA(Ser), cytoplasmic + 12 tRNA(Thr), cytoplasmic + 16 tRNA(Asp), cytoplasmic + KLMA 10735 peptide + 14 s_1583 + 13 s_1591  (cytoplasm)

14883. r_KLMA_10739_peptide_translation
   863 ATP + 1726 H2O + 863 GTP + 28 Val-tRNA(Val) + 17 Ile-tRNA(Ile) + 27 Leu-tRNA(Leu) + 12 Trp-tRNA(Trp) + 13 Met-tRNA(Met) + 8 Cys-tRNA(Cys) + 11 His-tRNA(His) + 24 Tyr-tRNA(Tyr) + 28 Ala-tRNA(Ala) + 19 Asn-tRNA(Asn) + 12 Gln-tRNA(Gln) + 21 Gly-tRNA(Gly) + 33 Lys-tRNA(Lys) + 32 Phe-tRNA(Phe) + 27 Pro-tRNA(Pro) + 27 Ser-tRNA(Ser) + 19 Thr-tRNA(Thr) + 24 Asp-tRNA(Asp) + 19 s_0428 + 30 s_0748 → 1726 H+ + 863 ADP + 1726 phosphate + 863 GDP + 28 tRNA(Val), cytoplasmic + 17 tRNA(Ile), cytoplasmic + 27 tRNA(Leu), cytoplasmic + 12 tRNA(Trp), cytoplasmic + 13 tRNA(Met), cytoplasmic + 8 tRNA(Cys), cytoplasmic + 11 tRNA(His), cytoplasmic + 24 tRNA(Tyr), cytoplasmic + 28 tRNA(Ala), cytoplasmic + 19 tRNA(Asn), cytoplasmic + 12 tRNA(Gln), cytoplasmic + 21 tRNA(Gly), cytoplasmic + 33 tRNA(Lys), cytoplasmic + 32 tRNA(Phe), cytoplasmic + 27 tRNA(Pro), cytoplasmic + 27 tRNA(Ser), cytoplasmic + 19 tRNA(Thr), cytoplasmic + 24 tRNA(Asp), cytoplasmic + KLMA 10739 peptide + 19 s_1583 + 30 s_1591  (cytoplasm)

14884. r_KLMA_10741_peptide_translation
   663 ATP + 1326 H2O + 663 GTP + 23 Val-tRNA(Val) + 24 Ile-tRNA(Ile) + 37 Leu-tRNA(Leu) + 3 Trp-tRNA(Trp) + 6 Met-tRNA(Met) + 8 Cys-tRNA(Cys) + 15 His-tRNA(His) + 14 Tyr-tRNA(Tyr) + 7 Ala-tRNA(Ala) + 20 Asn-tRNA(Asn) + 13 Gln-tRNA(Gln) + 22 Gly-tRNA(Gly) + 26 Lys-tRNA(Lys) + 17 Phe-tRNA(Phe) + 13 Pro-tRNA(Pro) + 21 Ser-tRNA(Ser) + 15 Thr-tRNA(Thr) + 20 Asp-tRNA(Asp) + 10 s_0428 + 17 s_0748 → 1326 H+ + 663 ADP + 1326 phosphate + 663 GDP + 23 tRNA(Val), cytoplasmic + 24 tRNA(Ile), cytoplasmic + 37 tRNA(Leu), cytoplasmic + 3 tRNA(Trp), cytoplasmic + 6 tRNA(Met), cytoplasmic + 8 tRNA(Cys), cytoplasmic + 15 tRNA(His), cytoplasmic + 14 tRNA(Tyr), cytoplasmic + 7 tRNA(Ala), cytoplasmic + 20 tRNA(Asn), cytoplasmic + 13 tRNA(Gln), cytoplasmic + 22 tRNA(Gly), cytoplasmic + 26 tRNA(Lys), cytoplasmic + 17 tRNA(Phe), cytoplasmic + 13 tRNA(Pro), cytoplasmic + 21 tRNA(Ser), cytoplasmic + 15 tRNA(Thr), cytoplasmic + 20 tRNA(Asp), cytoplasmic + KLMA 10741 peptide + 10 s_1583 + 17 s_1591  (cytoplasm)

14885. r_KLMA_10742_peptide_translation
   1017 ATP + 2034 H2O + 1017 GTP + 39 Val-tRNA(Val) + 42 Ile-tRNA(Ile) + 37 Leu-tRNA(Leu) + 4 Trp-tRNA(Trp) + 7 Met-tRNA(Met) + 3 Cys-tRNA(Cys) + 3 His-tRNA(His) + 17 Tyr-tRNA(Tyr) + 49 Ala-tRNA(Ala) + 28 Asn-tRNA(Asn) + 14 Gln-tRNA(Gln) + 43 Gly-tRNA(Gly) + 37 Lys-tRNA(Lys) + 22 Phe-tRNA(Phe) + 21 Pro-tRNA(Pro) + 33 Ser-tRNA(Ser) + 31 Thr-tRNA(Thr) + 23 Asp-tRNA(Asp) + 17 s_0428 + 38 s_0748 → 2034 H+ + 1017 ADP + 2034 phosphate + 1017 GDP + 39 tRNA(Val), cytoplasmic + 42 tRNA(Ile), cytoplasmic + 37 tRNA(Leu), cytoplasmic + 4 tRNA(Trp), cytoplasmic + 7 tRNA(Met), cytoplasmic + 3 tRNA(Cys), cytoplasmic + 3 tRNA(His), cytoplasmic + 17 tRNA(Tyr), cytoplasmic + 49 tRNA(Ala), cytoplasmic + 28 tRNA(Asn), cytoplasmic + 14 tRNA(Gln), cytoplasmic + 43 tRNA(Gly), cytoplasmic + 37 tRNA(Lys), cytoplasmic + 22 tRNA(Phe), cytoplasmic + 21 tRNA(Pro), cytoplasmic + 33 tRNA(Ser), cytoplasmic + 31 tRNA(Thr), cytoplasmic + 23 tRNA(Asp), cytoplasmic + KLMA 10742 peptide + 17 s_1583 + 38 s_1591  (cytoplasm)

14886. r_KLMA_10747_peptide_translation
   713 ATP + 1426 H2O + 713 GTP + 23 Val-tRNA(Val) + 16 Ile-tRNA(Ile) + 44 Leu-tRNA(Leu) + 4 Trp-tRNA(Trp) + 5 Met-tRNA(Met) + 10 Cys-tRNA(Cys) + 8 His-tRNA(His) + 15 Tyr-tRNA(Tyr) + 23 Ala-tRNA(Ala) + 18 Asn-tRNA(Asn) + 13 Gln-tRNA(Gln) + 16 Gly-tRNA(Gly) + 26 Lys-tRNA(Lys) + 16 Phe-tRNA(Phe) + 16 Pro-tRNA(Pro) + 25 Ser-tRNA(Ser) + 15 Thr-tRNA(Thr) + 19 Asp-tRNA(Asp) + 11 s_0428 + 33 s_0748 → 1426 H+ + 713 ADP + 1426 phosphate + 713 GDP + 23 tRNA(Val), cytoplasmic + 16 tRNA(Ile), cytoplasmic + 44 tRNA(Leu), cytoplasmic + 4 tRNA(Trp), cytoplasmic + 5 tRNA(Met), cytoplasmic + 10 tRNA(Cys), cytoplasmic + 8 tRNA(His), cytoplasmic + 15 tRNA(Tyr), cytoplasmic + 23 tRNA(Ala), cytoplasmic + 18 tRNA(Asn), cytoplasmic + 13 tRNA(Gln), cytoplasmic + 16 tRNA(Gly), cytoplasmic + 26 tRNA(Lys), cytoplasmic + 16 tRNA(Phe), cytoplasmic + 16 tRNA(Pro), cytoplasmic + 25 tRNA(Ser), cytoplasmic + 15 tRNA(Thr), cytoplasmic + 19 tRNA(Asp), cytoplasmic + KLMA 10747 peptide + 11 s_1583 + 33 s_1591  (cytoplasm)

14887. r_KLMA_10752_peptide_translation
   625 ATP + 1250 H2O + 625 GTP + 15 Val-tRNA(Val) + 27 Ile-tRNA(Ile) + 39 Leu-tRNA(Leu) + 2 Trp-tRNA(Trp) + 6 Met-tRNA(Met) + 2 Cys-tRNA(Cys) + 6 His-tRNA(His) + 13 Tyr-tRNA(Tyr) + 22 Ala-tRNA(Ala) + 14 Asn-tRNA(Asn) + 12 Gln-tRNA(Gln) + 15 Gly-tRNA(Gly) + 24 Lys-tRNA(Lys) + 12 Phe-tRNA(Phe) + 10 Pro-tRNA(Pro) + 23 Ser-tRNA(Ser) + 14 Thr-tRNA(Thr) + 24 Asp-tRNA(Asp) + 11 s_0428 + 21 s_0748 → 1250 H+ + 625 ADP + 1250 phosphate + 625 GDP + 15 tRNA(Val), cytoplasmic + 27 tRNA(Ile), cytoplasmic + 39 tRNA(Leu), cytoplasmic + 2 tRNA(Trp), cytoplasmic + 6 tRNA(Met), cytoplasmic + 2 tRNA(Cys), cytoplasmic + 6 tRNA(His), cytoplasmic + 13 tRNA(Tyr), cytoplasmic + 22 tRNA(Ala), cytoplasmic + 14 tRNA(Asn), cytoplasmic + 12 tRNA(Gln), cytoplasmic + 15 tRNA(Gly), cytoplasmic + 24 tRNA(Lys), cytoplasmic + 12 tRNA(Phe), cytoplasmic + 10 tRNA(Pro), cytoplasmic + 23 tRNA(Ser), cytoplasmic + 14 tRNA(Thr), cytoplasmic + 24 tRNA(Asp), cytoplasmic + KLMA 10752 peptide + 11 s_1583 + 21 s_1591  (cytoplasm)

14888. r_KLMA_10762_peptide_translation
   547 ATP + 1094 H2O + 547 GTP + 16 Val-tRNA(Val) + 30 Ile-tRNA(Ile) + 39 Leu-tRNA(Leu) + 8 Trp-tRNA(Trp) + 7 Met-tRNA(Met) + 5 Cys-tRNA(Cys) + 9 His-tRNA(His) + 16 Tyr-tRNA(Tyr) + 8 Ala-tRNA(Ala) + 9 Asn-tRNA(Asn) + 11 Gln-tRNA(Gln) + 6 Gly-tRNA(Gly) + 14 Lys-tRNA(Lys) + 15 Phe-tRNA(Phe) + 14 Pro-tRNA(Pro) + 27 Ser-tRNA(Ser) + 20 Thr-tRNA(Thr) + 6 Asp-tRNA(Asp) + 8 s_0428 + 5 s_0748 → 1094 H+ + 547 ADP + 1094 phosphate + 547 GDP + 16 tRNA(Val), cytoplasmic + 30 tRNA(Ile), cytoplasmic + 39 tRNA(Leu), cytoplasmic + 8 tRNA(Trp), cytoplasmic + 7 tRNA(Met), cytoplasmic + 5 tRNA(Cys), cytoplasmic + 9 tRNA(His), cytoplasmic + 16 tRNA(Tyr), cytoplasmic + 8 tRNA(Ala), cytoplasmic + 9 tRNA(Asn), cytoplasmic + 11 tRNA(Gln), cytoplasmic + 6 tRNA(Gly), cytoplasmic + 14 tRNA(Lys), cytoplasmic + 15 tRNA(Phe), cytoplasmic + 14 tRNA(Pro), cytoplasmic + 27 tRNA(Ser), cytoplasmic + 20 tRNA(Thr), cytoplasmic + 6 tRNA(Asp), cytoplasmic + KLMA 10762 peptide + 8 s_1583 + 5 s_1591  (cytoplasm)

14889. r_KLMA_10763_peptide_translation
   1113 ATP + 2226 H2O + 1113 GTP + 35 Val-tRNA(Val) + 32 Ile-tRNA(Ile) + 48 Leu-tRNA(Leu) + 9 Trp-tRNA(Trp) + 11 Met-tRNA(Met) + 19 His-tRNA(His) + 14 Tyr-tRNA(Tyr) + 47 Ala-tRNA(Ala) + 34 Asn-tRNA(Asn) + 15 Gln-tRNA(Gln) + 39 Gly-tRNA(Gly) + 43 Lys-tRNA(Lys) + 37 Phe-tRNA(Phe) + 15 Pro-tRNA(Pro) + 43 Ser-tRNA(Ser) + 39 Thr-tRNA(Thr) + 27 Asp-tRNA(Asp) + 10 s_0428 + 39 s_0748 → 2226 H+ + 1113 ADP + 2226 phosphate + 1113 GDP + 35 tRNA(Val), cytoplasmic + 32 tRNA(Ile), cytoplasmic + 48 tRNA(Leu), cytoplasmic + 9 tRNA(Trp), cytoplasmic + 11 tRNA(Met), cytoplasmic + 19 tRNA(His), cytoplasmic + 14 tRNA(Tyr), cytoplasmic + 47 tRNA(Ala), cytoplasmic + 34 tRNA(Asn), cytoplasmic + 15 tRNA(Gln), cytoplasmic + 39 tRNA(Gly), cytoplasmic + 43 tRNA(Lys), cytoplasmic + 37 tRNA(Phe), cytoplasmic + 15 tRNA(Pro), cytoplasmic + 43 tRNA(Ser), cytoplasmic + 39 tRNA(Thr), cytoplasmic + 27 tRNA(Asp), cytoplasmic + KLMA 10763 peptide + 10 s_1583 + 39 s_1591  (cytoplasm)

14890. r_KLMA_10771_peptide_translation
   789 ATP + 1578 H2O + 789 GTP + 35 Val-tRNA(Val) + 33 Ile-tRNA(Ile) + 31 Leu-tRNA(Leu) + Trp-tRNA(Trp) + 7 Met-tRNA(Met) + 8 Cys-tRNA(Cys) + 11 His-tRNA(His) + 11 Tyr-tRNA(Tyr) + 29 Ala-tRNA(Ala) + 23 Asn-tRNA(Asn) + 8 Gln-tRNA(Gln) + 25 Gly-tRNA(Gly) + 27 Lys-tRNA(Lys) + 16 Phe-tRNA(Phe) + 10 Pro-tRNA(Pro) + 31 Ser-tRNA(Ser) + 17 Thr-tRNA(Thr) + 28 Asp-tRNA(Asp) + 18 s_0428 + 25 s_0748 → 1578 H+ + 789 ADP + 1578 phosphate + 789 GDP + 35 tRNA(Val), cytoplasmic + 33 tRNA(Ile), cytoplasmic + 31 tRNA(Leu), cytoplasmic + tRNA(Trp), cytoplasmic + 7 tRNA(Met), cytoplasmic + 8 tRNA(Cys), cytoplasmic + 11 tRNA(His), cytoplasmic + 11 tRNA(Tyr), cytoplasmic + 29 tRNA(Ala), cytoplasmic + 23 tRNA(Asn), cytoplasmic + 8 tRNA(Gln), cytoplasmic + 25 tRNA(Gly), cytoplasmic + 27 tRNA(Lys), cytoplasmic + 16 tRNA(Phe), cytoplasmic + 10 tRNA(Pro), cytoplasmic + 31 tRNA(Ser), cytoplasmic + 17 tRNA(Thr), cytoplasmic + 28 tRNA(Asp), cytoplasmic + KLMA 10771 peptide + 18 s_1583 + 25 s_1591  (cytoplasm)

14891. r_KLMA_10772_peptide_translation
   3859 ATP + 7718 H2O + 3859 GTP + 126 Val-tRNA(Val) + 113 Ile-tRNA(Ile) + 251 Leu-tRNA(Leu) + 18 Trp-tRNA(Trp) + 42 Met-tRNA(Met) + 19 Cys-tRNA(Cys) + 43 His-tRNA(His) + 46 Tyr-tRNA(Tyr) + 110 Ala-tRNA(Ala) + 121 Asn-tRNA(Asn) + 91 Gln-tRNA(Gln) + 78 Gly-tRNA(Gly) + 140 Lys-tRNA(Lys) + 62 Phe-tRNA(Phe) + 80 Pro-tRNA(Pro) + 162 Ser-tRNA(Ser) + 108 Thr-tRNA(Thr) + 117 Asp-tRNA(Asp) + 74 s_0428 + 128 s_0748 → 7718 H+ + 3859 ADP + 7718 phosphate + 3859 GDP + 126 tRNA(Val), cytoplasmic + 113 tRNA(Ile), cytoplasmic + 251 tRNA(Leu), cytoplasmic + 18 tRNA(Trp), cytoplasmic + 42 tRNA(Met), cytoplasmic + 19 tRNA(Cys), cytoplasmic + 43 tRNA(His), cytoplasmic + 46 tRNA(Tyr), cytoplasmic + 110 tRNA(Ala), cytoplasmic + 121 tRNA(Asn), cytoplasmic + 91 tRNA(Gln), cytoplasmic + 78 tRNA(Gly), cytoplasmic + 140 tRNA(Lys), cytoplasmic + 62 tRNA(Phe), cytoplasmic + 80 tRNA(Pro), cytoplasmic + 162 tRNA(Ser), cytoplasmic + 108 tRNA(Thr), cytoplasmic + 117 tRNA(Asp), cytoplasmic + KLMA 10772 peptide + 74 s_1583 + 128 s_1591  (cytoplasm)

14892. r_KLMA_10781_peptide_translation
   775 ATP + 1550 H2O + 775 GTP + 20 Val-tRNA(Val) + 34 Ile-tRNA(Ile) + 41 Leu-tRNA(Leu) + 5 Trp-tRNA(Trp) + 9 Met-tRNA(Met) + 8 Cys-tRNA(Cys) + 12 His-tRNA(His) + 12 Tyr-tRNA(Tyr) + 28 Ala-tRNA(Ala) + 22 Asn-tRNA(Asn) + 13 Gln-tRNA(Gln) + 18 Gly-tRNA(Gly) + 20 Lys-tRNA(Lys) + 17 Phe-tRNA(Phe) + 14 Pro-tRNA(Pro) + 30 Ser-tRNA(Ser) + 21 Thr-tRNA(Thr) + 21 Asp-tRNA(Asp) + 16 s_0428 + 26 s_0748 → 1550 H+ + 775 ADP + 1550 phosphate + 775 GDP + 20 tRNA(Val), cytoplasmic + 34 tRNA(Ile), cytoplasmic + 41 tRNA(Leu), cytoplasmic + 5 tRNA(Trp), cytoplasmic + 9 tRNA(Met), cytoplasmic + 8 tRNA(Cys), cytoplasmic + 12 tRNA(His), cytoplasmic + 12 tRNA(Tyr), cytoplasmic + 28 tRNA(Ala), cytoplasmic + 22 tRNA(Asn), cytoplasmic + 13 tRNA(Gln), cytoplasmic + 18 tRNA(Gly), cytoplasmic + 20 tRNA(Lys), cytoplasmic + 17 tRNA(Phe), cytoplasmic + 14 tRNA(Pro), cytoplasmic + 30 tRNA(Ser), cytoplasmic + 21 tRNA(Thr), cytoplasmic + 21 tRNA(Asp), cytoplasmic + KLMA 10781 peptide + 16 s_1583 + 26 s_1591  (cytoplasm)

14893. r_KLMA_10782_peptide_translation
   637 ATP + 1274 H2O + 637 GTP + 14 Val-tRNA(Val) + 26 Ile-tRNA(Ile) + 40 Leu-tRNA(Leu) + 12 Trp-tRNA(Trp) + 8 Met-tRNA(Met) + 5 Cys-tRNA(Cys) + 7 His-tRNA(His) + 18 Tyr-tRNA(Tyr) + 15 Ala-tRNA(Ala) + 8 Asn-tRNA(Asn) + 8 Gln-tRNA(Gln) + 23 Gly-tRNA(Gly) + 15 Lys-tRNA(Lys) + 28 Phe-tRNA(Phe) + 13 Pro-tRNA(Pro) + 21 Ser-tRNA(Ser) + 20 Thr-tRNA(Thr) + 10 Asp-tRNA(Asp) + 11 s_0428 + 16 s_0748 → 1274 H+ + 637 ADP + 1274 phosphate + 637 GDP + 14 tRNA(Val), cytoplasmic + 26 tRNA(Ile), cytoplasmic + 40 tRNA(Leu), cytoplasmic + 12 tRNA(Trp), cytoplasmic + 8 tRNA(Met), cytoplasmic + 5 tRNA(Cys), cytoplasmic + 7 tRNA(His), cytoplasmic + 18 tRNA(Tyr), cytoplasmic + 15 tRNA(Ala), cytoplasmic + 8 tRNA(Asn), cytoplasmic + 8 tRNA(Gln), cytoplasmic + 23 tRNA(Gly), cytoplasmic + 15 tRNA(Lys), cytoplasmic + 28 tRNA(Phe), cytoplasmic + 13 tRNA(Pro), cytoplasmic + 21 tRNA(Ser), cytoplasmic + 20 tRNA(Thr), cytoplasmic + 10 tRNA(Asp), cytoplasmic + KLMA 10782 peptide + 11 s_1583 + 16 s_1591  (cytoplasm)

14894. r_KLMA_10783_peptide_translation
   563 ATP + 1126 H2O + 563 GTP + 32 Val-tRNA(Val) + 13 Ile-tRNA(Ile) + 15 Leu-tRNA(Leu) + 5 Trp-tRNA(Trp) + 7 Met-tRNA(Met) + 4 Cys-tRNA(Cys) + 5 His-tRNA(His) + 13 Tyr-tRNA(Tyr) + 28 Ala-tRNA(Ala) + 14 Asn-tRNA(Asn) + 10 Gln-tRNA(Gln) + 22 Gly-tRNA(Gly) + 21 Lys-tRNA(Lys) + 12 Phe-tRNA(Phe) + 13 Pro-tRNA(Pro) + 18 Ser-tRNA(Ser) + 19 Thr-tRNA(Thr) + 10 Asp-tRNA(Asp) + 4 s_0428 + 16 s_0748 → 1126 H+ + 563 ADP + 1126 phosphate + 563 GDP + 32 tRNA(Val), cytoplasmic + 13 tRNA(Ile), cytoplasmic + 15 tRNA(Leu), cytoplasmic + 5 tRNA(Trp), cytoplasmic + 7 tRNA(Met), cytoplasmic + 4 tRNA(Cys), cytoplasmic + 5 tRNA(His), cytoplasmic + 13 tRNA(Tyr), cytoplasmic + 28 tRNA(Ala), cytoplasmic + 14 tRNA(Asn), cytoplasmic + 10 tRNA(Gln), cytoplasmic + 22 tRNA(Gly), cytoplasmic + 21 tRNA(Lys), cytoplasmic + 12 tRNA(Phe), cytoplasmic + 13 tRNA(Pro), cytoplasmic + 18 tRNA(Ser), cytoplasmic + 19 tRNA(Thr), cytoplasmic + 10 tRNA(Asp), cytoplasmic + KLMA 10783 peptide + 4 s_1583 + 16 s_1591  (cytoplasm)